Path2Models BMID000000140734: Folate biosynthesis
Organism: Sinorhizobium meliloti (strain AK83)
29 reactions and 27 genes.
The model assigns no subsystems; reactions are grouped by the KEGG pathway of their KEGG reaction, so a group may be only a fragment of its pathway. Arrows are two-way because the pipeline did not curate directions.

1. dihydrofolate:NAD+ oxidoreductase, EC 1.5.1.3
   H(+) + NADH(2-) + folate ⇌ dihydrofolate(2-) + NAD(+)  (intracellular)
   Genes: Sinme_2104

2. 5,6,7,8-tetrahydrofolate:NAD+ oxidoreductase, EC 1.5.1.3
   H(+) + NADH(2-) + dihydrofolate(2-) ⇌ (6S)-5,6,7,8-tetrahydrofolate + NAD(+)  (intracellular)
   Genes: Sinme_2104

3. 5,6,7,8-tetrahydrofolate:NAD+ oxidoreductase, EC 1.5.1.3
   2 H(+) + 2 NADH(2-) + folate ⇌ (6S)-5,6,7,8-tetrahydrofolate + 2 NAD(+)  (intracellular)
   Genes: Sinme_2104

4. 5,6,7,8-tetrahydrofolate:NADP+ oxidoreductase, EC 1.5.1.3
   H(+) + dihydrofolate(2-) + NADPH ⇌ NADP(+) + (6S)-5,6,7,8-tetrahydrofolate  (intracellular)
   Genes: Sinme_2104 or MetaCyc_GJDT_2138_MONOMER

5. dihydrofolate:NADP+ oxidoreductase, EC 1.5.1.3
   H(+) + NADPH + folate ⇌ dihydrofolate(2-) + NADP(+)  (intracellular)
   Genes: Sinme_2104

6. 7,8-dihydropteroate:L-glutamate ligase (ADP-forming), EC 6.3.2.12, 6.3.2.17
   H(+) + dihydrofolate(2-) + ADP + phosphate ⇌ ATP + L-glutamate + 7,8-dihydropteroate  (intracellular)
   Genes: Sinme_3362

7. 2-amino-4-hydroxy-6-hydroxymethyl-7,8-dihydropteridine-diphosphate:4-aminobenzoate 2-amino-4-hydroxydihydropteridine-6-methenyltransferase, EC 2.5.1.15
   2-Amino-4-hydroxy-6-hydroxymethyl-7,8-dihydropteridine diphosphate + 4-aminobenzoate ⇌ diphosphate(3-) + 7,8-dihydropteroate  (intracellular)
   Genes: Sinme_1716 or MetaCyc_GJDT_1749_MONOMER

8. 2-amino-4-hydroxy-6-hydroxymethyl-7,8-dihydropteridine:4-aminobenzoate 2-amino-4-hydroxydihydropteridine-6-methenyltransferase, EC 2.5.1.15
   H2O + 7,8-dihydropteroate ⇌ 4-aminobenzoate + 2-amino-6-(hydroxymethyl)-7,8-dihydropteridin-4-ol  (intracellular)
   Genes: Sinme_1716

9. ATP:2-amino-4-hydroxy-6-hydroxymethyl-7,8-dihydropteridine 6'-pyrophosphotransferase, EC 2.7.6.3
   H(+) + 2-Amino-4-hydroxy-6-hydroxymethyl-7,8-dihydropteridine diphosphate + AMP ⇌ ATP + 2-amino-6-(hydroxymethyl)-7,8-dihydropteridin-4-ol  (intracellular)
   Genes: Sinme_1714 or MetaCyc_GJDT_1747_MONOMER

10. 2-amino-4-hydroxy-6-(D-erythro-1,2,3-trihydroxypropyl)-7,8-dihydropteridine glycolaldehyde-lyase, EC 4.1.2.25
   7,8-dihydroneopterin ⇌ glycolaldehyde + 2-amino-6-(hydroxymethyl)-7,8-dihydropteridin-4-ol  (intracellular)
   Genes: Sinme_1715 or MetaCyc_GJDT_1748_MONOMER

11. 4-amino-4-deoxychorismate pyruvate-lyase, EC 4.1.3.38
   H(+) + pyruvate + 4-aminobenzoate ⇌ 4-amino-4-deoxychorismate(1-)  (intracellular)
   Genes: Sinme_2853 or MetaCyc_GJDT_951_MONOMER

12. chorismate:L-glutamine aminotransferase, EC 2.6.1.85
   chorismate(2-) + L-glutamine zwitterion ⇌ 4-amino-4-deoxychorismate(1-) + L-glutamate  (intracellular)
   Genes: Sinme_2852 or MetaCyc_GJDT_3190_MONOMER or MetaCyc_GJDT_3479_MONOMER or MetaCyc_GJDT_3753_MONOMER or MetaCyc_GJDT_2897_MONOMER

13. Tetrahydrofolyl-[Glu](n):L-glutamate gamma-ligase (ADP-forming), EC 6.3.2.17
   Tetrahydrofolyl-[Glu](n) + ATP + L-glutamate ⇌ Tetrahydrofolyl-[Glu](n) + ADP + phosphate  (intracellular)
   Genes: Sinme_3362

14. Tetrahydrofolate:L-glutamate gamma-ligase (ADP-forming), EC 6.3.2.17
   ATP + (6S)-5,6,7,8-tetrahydrofolate + L-glutamate ⇌ a tetrahydrofolate-glutamate + ADP + phosphate  (intracellular)
   Genes: Sinme_3362

15. GTP 8,9-lyase (cyclic pyranopterin monophosphate-forming), EC 4.1.99.18
   H2O + GTP ⇌ diphosphate(3-) + cyclic pyranopterin monophosphate hydrate  (intracellular)
   Genes: Sinme_1566 or Sinme_1769

16. R09395
   cyclic pyranopterin monophosphate hydrate + 2 a sulfur acceptor ⇌ Molybdopterin  (intracellular)
   Genes: Sinme_0965 or Sinme_0966

17. R04638, EC 3.6.1.-, 3.6.1.n4
   H2O + 7,8-dihydroneopterin 3'-triphosphate(4-) ⇌ H(+) + diphosphate(3-) + 7,8-dihydroneopterin 3'-phosphate(2-)  (intracellular)

18. R04621, EC 3.6.1.-
   phosphate + 7,8-dihydroneopterin ⇌ 7,8-dihydroneopterin 3'-phosphate(2-) + H2O  (intracellular)

19. 5,6,7,8-tetrahydrofolate:NADP+ oxidoreductase, EC 1.5.1.3
   2 H(+) + 2 NADPH + folate ⇌ 2 NADP(+) + (6S)-5,6,7,8-tetrahydrofolate  (intracellular)
   Genes: Sinme_2104

20. 7-aminomethyl-7-carbaguanine:NADP+ oxidoreductase, EC 1.7.1.13
   3 H(+) + 7-cyano-7-deazaguanine + 2 NADPH ⇌ 7-ammoniomethyl-7-deazaguanine + 2 NADP(+)  (intracellular)
   Genes: Sinme_2432 or MetaCyc_GJDT_2469_MONOMER

21. GTP 8,9-hydrolase, EC 3.5.4.16
   H(+) + H2O + GTP ⇌ Formamidopyrimidine nucleoside triphosphate  (intracellular)
   Genes: Sinme_1220

22. formamidopyrimidine nucleoside triphosphate amidohydrolase, EC 3.5.4.16
   H2O + Formamidopyrimidine nucleoside triphosphate ⇌ 2 H(+) + formate + triaminopyrimidine triphosphate  (intracellular)
   Genes: Sinme_1220

23. 2,5-Diaminopyrimidine nucleoside triphosphate mutase, EC 3.5.4.16
   H(+) + triaminopyrimidine triphosphate ⇌ 2,5-Diamino-6-(5'-triphosphoryl-3',4'-trihydroxy-2'-oxopentyl)- amino-4-oxopyrimidine  (intracellular)
   Genes: Sinme_1220

24. 2-Amino-4-hydroxy-6-(erythro-1,2,3-trihydroxypropyl) dihydropteridine triphosphate hydrolase, EC 3.5.4.16
   H(+) + H2O + 7,8-dihydroneopterin 3'-triphosphate(4-) ⇌ 2,5-Diamino-6-(5'-triphosphoryl-3',4'-trihydroxy-2'-oxopentyl)- amino-4-oxopyrimidine  (intracellular)
   Genes: Sinme_1220

25. 7-carboxy-7-carbaguanine:ammonia ligase (ADP-forming), EC 6.3.4.20
   H(+) + H2O + 7-cyano-7-deazaguanine + ADP + phosphate ⇌ NH4(+) + ATP + 7-carboxy-7-deazaguanine  (intracellular)
   Genes: Sinme_4650

26. 6-carboxy-5,6,7,8-tetrahydropterin ammonia-lyase, EC 4.3.99.3
   H(+) + 6-carboxy-5,6,7,8-tetrahydropterin ⇌ NH4(+) + 7-carboxy-7-deazaguanine  (intracellular)
   Genes: Sinme_4652

27. 2-Amino-4-hydroxy-6-(erythro-1,2,3-trihydroxypropyl) dihydropteridine triphosphate phosphohydrolase (alkaline optimum), EC 3.1.3.1
   3 H2O + 7,8-dihydroneopterin 3'-triphosphate(4-) ⇌ 2 H(+) + 3 phosphate + 7,8-dihydroneopterin  (intracellular)
   Genes: Sinme_3145

28. 2-amino-4-hydroxy-6-(erythro-1,2,3-trihydroxypropyl) dihydropteridine triphosphate lyase, EC 4.2.3.12
   H(+) + triphosphate(4-) + 6-pyruvoyl-5,6,7,8-tetrahydropterin ⇌ H(+) + 7,8-dihydroneopterin 3'-triphosphate(4-)  (intracellular)
   Genes: Sinme_4651

29. 7,8-dihydroneopterin 3'-triphosphate acetaldehyde-lyase (6-carboxy-5,6,7,8-tetrahydropterin and triphosphate-forming), EC 4.1.2.50
   H(+) + H2O + 7,8-dihydroneopterin 3'-triphosphate(4-) ⇌ 2 H(+) + 6-carboxy-5,6,7,8-tetrahydropterin + triphosphate(4-) + acetaldehyde  (intracellular)
   Genes: Sinme_4651